Drug metabolism - other enzymes in Dialister pneumosintes
Subsystem of 39950.6 (emmamglass/ProbioticsAndWomensHealth), a genome-scale metabolic model of Dialister pneumosintes. It holds 7 reactions and 6 genes.
The model file names no subsystems; reactions are grouped by the subsystem or pathway that their identifiers have in BiGG, VMH, KEGG or MetaCyc, so a group may be only a fragment of its pathway.
Identifiers like dau:Daud_2046 are KEGG genes, often of other species, which seem to stand in for this genome's matching genes.

reaction | equation | compartment | EC | gene rule | PMID
rxn11749_c: 5'-deoxy-5-fluorocytidine aminohydrolase | 5'-Deoxy-5-fluorocytidine + H2O + H+ <=> Doxifluridine + NH3 | cytosol | 3.5.4.5 | dau:Daud_2046 | -
rxn11757_c: 5-fluorouridine:phosphate alpha-D-ribosyltransferase | Ribose 1-phosphate + 5-FU => 5-Fluorouridine + Phosphate | cytosol | 2.4.2.3 | dpn:BCB69_05520 | -
rxn11766_c: 6-Methylthiopurine 5'-Monophosphate Ribonucleotide:Diphosphate Phospho-D-Ribosyltransferase | 6-Methylmercaptopurine + PRPP <=> 6-Methylthioinosine-5'-monophosphate + PPi + H+ | cytosol | 2.4.2.8 | dpn:BCB69_04345 | -
rxn11765_c: 6-Thioinosine 5'-Monophosphate:Diphosphate Phospho-D-Ribosyltransferase | Mercaptopurine + PRPP <=> 6-Thioinosine 5'-monophosphate + PPi + H+ | cytosol | 2.4.2.8 | dpn:BCB69_04345 | -
rxn11768_c: 6-thioinosine 5'-monophosphate:NAD+ oxidoreductase | 6-Thioinosine 5'-monophosphate + H2O + NAD <=> 6-Thioxanthine 5'-monophosphate + NADH + H+ | cytosol | 1.1.1.205 | dpn:BCB69_01805 or ton:TON_1884 | -
rxn11772_c: 6-Thioxanthine 5'-Monophosphate:L-Glutamine Amido-Ligase (Amp-Forming) | H2O + ATP + L-Glutamine + 6-Thioxanthine 5'-monophosphate <=> 6-Thioguanosine monophosphate + PPi + AMP + L-Glutamate + 3 H+ | cytosol | 6.3.5.2 | dpn:BCB69_03995 | -
rxn11773_c: 6-Thioguanosine Monophosphate:Diphosphate Phospho-D-Ribosyltransferase | Thioguanine + PRPP <=> PPi + H+ + 6-Thioguanosine monophosphate | cytosol | 2.4.2.8 | dpn:BCB69_04345 | -

Genes: dau:Daud_2046, dpn:BCB69_05520, dpn:BCB69_01805, ton:TON_1884, dpn:BCB69_03995, dpn:BCB69_04345